Lactobacillus iners LactinV 11V1-d (Tjmoutinho/Lactobacillus): genome-scale metabolic model of Lactobacillus iners
File 879300.3.xml in the GitHub repository Tjmoutinho/Lactobacillus.

The model has 771 reactions, 845 metabolites and 349 genes. Metabolites by compartment: cytosol 755, extracellular 90.
The model file names no subsystems; reactions are grouped by the subsystem or pathway that their identifiers have in BiGG, VMH, KEGG or MetaCyc, so a group may be only a fragment of its pathway.

Subsystems (reactions, genes):
- Reactions with no subsystem: 227, 167
- Transport: 91, 42
- Exchange and demand reactions: 91, 0
- Pyrimidine metabolism: 35, 33
- Purine metabolism: 33, 28
- Porphyrin and chlorophyll metabolism: 18, 4
- Glycolysis / Gluconeogenesis: 13, 17
- Amino sugar and nucleotide sugar metabolism: 12, 10
- Pentose phosphate pathway: 12, 12
- Folate biosynthesis: 10, 8
- Pantothenate and CoA biosynthesis: 9, 4
- Galactose metabolism: 9, 10
- Glycerophospholipid metabolism: 9, 7
- Terpenoid backbone biosynthesis: 9, 8
- One carbon pool by folate: 8, 5
- Nicotinate and nicotinamide metabolism: 8, 8
- Peptidoglycan biosynthesis: 7, 5
- Starch and sucrose metabolism: 7, 7
- Glycine, serine and threonine metabolism: 7, 4
- Fatty acid elongation: 6, 1
- Anthocyanin biosynthesis: 6, 1
- Ubiquinone and other terpenoid-quinone biosynthesis: 6, 0
- Propanoate metabolism: 5, 6
- Cysteine and methionine metabolism: 5, 5
- Vitamin B6 metabolism: 5, 2
- Alanine, aspartate and glutamate metabolism: 5, 5
- Fructose and mannose metabolism: 5, 4
- Pentose and glucuronate interconversions: 5, 6
- Primary bile acid biosynthesis: 4, 1
- Atrazine degradation: 4, 2
- Retinol metabolism: 4, 2
- Riboflavin metabolism: 3, 2
- Histidine metabolism: 3, 3
- superpathway of chorismate metabolism: 3, 1
- Chloroalkane and chloroalkene degradation: 3, 2
- Lysine biosynthesis: 3, 0
- Drug metabolism - cytochrome P450: 3, 1
- Glutathione metabolism: 3, 4
- Thiamine metabolism: 3, 3
- D-Glutamine and D-glutamate metabolism: 3, 2
- Methane metabolism: 2, 4
- Taurine and hypotaurine metabolism: 2, 3
- Arginine and proline metabolism: 2, 1
- Fatty Acid Degradation: 2, 2
- Steroid biosynthesis: 2, 1
- Carbon fixation in photosynthetic organisms: 2, 2
- Ether lipid metabolism: 2, 1
- Pyruvate metabolism: 2, 3
- Naphthalene degradation: 2, 1
- D-Alanine metabolism: 2, 2
- Carotenoid biosynthesis: 2, 3
- Valine, leucine and isoleucine degradation: 2, 1
- Glycerolipid metabolism: 2, 2
- Zeatin biosynthesis: 2, 2
- Fatty acid biosynthesis: 2, 0
- (aminomethyl)phosphonate degradation: 1, 1
- beta-Alanine metabolism: 1, 2
- Phosphonate and phosphinate metabolism: 1, 1
- pyruvate fermentation to opines: 1, 1
- Phenylalanine metabolism: 1, 1
- poly(ribitol phosphate) wall teichoic acid biosynthesis I (B. subtilis): 1, 1
- fructan biosynthesis: 1, 2
- glycerol degradation I: 1, 2
- citrate lyase activation: 1, 1
- Clavulanic acid biosynthesis: 1, 1
- Synthesis and degradation of ketone bodies: 1, 1
- Lysine degradation: 1, 0
- Butanoate metabolism: 1, 2
- Streptomycin biosynthesis: 1, 2
- rubber biosynthesis: 1, 2
- Nitrogen metabolism: 1, 1
- sophoraflavanone G biosynthesis: 1, 1
- glycerol degradation V: 1, 4
- heterolactic fermentation: 1, 1
- ATP biosynthesis: 1, 5
- Lipopolysaccharide biosynthesis: 1, 1
- dibenzothiophene desulfurization: 1, 1
- Cyanoamino acid metabolism: 1, 1
- Phenylalanine, tyrosine and tryptophan biosynthesis: 1, 1
- Metabolism of xenobiotics by cytochrome P450: 1, 1
- Ascorbate and aldarate metabolism: 1, 1
- Glycosphingolipid biosynthesis - ganglio series: 1, 1
- vicianin bioactivation: 1, 1
- Drug metabolism - other enzymes: 1, 1
- C5-Branched dibasic acid metabolism: 1, 1
- Tyrosine metabolism: 1, 1
- sedoheptulose bisphosphate bypass: 1, 3
- pentose phosphate pathway (oxidative branch) I: 1, 1
- Caprolactam degradation: 1, 1
- L-isoleucine degradation I: 1, 0
- enterobacterial common antigen biosynthesis: 1, 0
- glycine betaine biosynthesis IV (from glycine): 1, 0
- L-leucine degradation I: 1, 0
- Valine, leucine and isoleucine biosynthesis: 1, 0

Biomass reaction GramPositiveBiomass auto biomass: 41.2914 ATP + 0.00793966 NAD + 0.00793966 NADP + 0.00793966 CoA + 0.00793966 FAD + 0.00793966 Pyridoxal phosphate + 0.00793966 S-Adenosyl-L-methionine + 0.261005 L-Glutamate + 0.00793966 Heme + 0.00793966 Mn2+ + 0.409331 Glycine + 0.00793966 Zn2+ + 0.267561 L-Alanine + 0.0424026 GTP + 0.323695 L-Lysine + 0.148326 L-Aspartate + 0.00793966 GSH + 0.00793966 Sulfate + 0.193398 L-Arginine + 0.0261242 CTP + 0.261005 L-Glutamine + 0.216753 L-Serine + 0.00793966 TPP + 0.00793966 Cu2+ + 0.113498 L-Methionine + 0.0282247 UTP + 0.00793966 Ca2+ + 0.0544956 L-Tryptophan + 0.176189 L-Phenylalanine + 41.257 H+ + 0.11104 L-Tyrosine + 0.056954 L-Cysteine + 0.00793966 Tetrahydrofolate + 0.00793966 Cl- + 0.34746 L-Leucine + 0.0181105 dATP + 0.00793966 Putrescine + 0.0819482 L-Histidine + 0.161028 L-Proline + 0.148326 L-Asparagine + 0.00793966 Co2+ + 0.307716 L-Valine + 0.186842 L-Threonine + 0.00793966 Calomide + 0.00793966 10-Formyltetrahydrofolate + 0.00793966 K+ + 0.00793966 Riboflavin + 0.00876767 dGTP + 0.00793966 Mg + 0.00793966 Spermidine + 0.270429 L-Isoleucine + 0.00793966 5-Methyltetrahydrofolate + 0.00876767 dCTP + 0.0181105 TTP + 0.00793966 Siroheme + 0.00180606 Bactoprenyl diphosphate + 0.00793966 Fe2+ + 0.00793966 fe3 + 0.00180606 tcam + 0.00793966 ACP + 0.00793966 2-Demethylmenaquinone 8 + 0.00793966 Menaquinone 8 + 0.00858713 phosphatidylethanolamine dioctadecanoyl + 0.00858713 Phosphatidylglycerol dioctadecanoyl + 0.00793966 Ubiquinone-8 + 0.00180606 Peptidoglycan polymer (n subunits) + 0.00180606 glycerol teichoic acid (n=45), linked, unsubstituted + 0.00180606 glycerol teichoic acid (n=45), linked, D-ala substituted + 0.00180606 glycerol teichoic acid (n=45), linked, glucose substituted + 0.00858713 Diisoheptadecanoylphosphatidylethanolamine + 0.00858713 Dianteisoheptadecanoylphosphatidylethanolamine + 0.00858713 Diisoheptadecanoylphosphatidylglycerol + 0.00858713 Dianteisoheptadecanoylphosphatidylglycerol + 0.00180606 Stearoyllipoteichoic acid (n=24), linked, unsubstituted + 0.00180606 Isoheptadecanoyllipoteichoic acid (n=24), linked, unsubstituted + 0.00180606 Anteisoheptadecanoyllipoteichoic acid (n=24), linked, unsubstituted + 0.00180606 Stearoyllipoteichoic acid (n=24), linked, glucose substituted + 0.00180606 Isoheptadecanoyllipoteichoic acid (n=24), linked, glucose substituted + 0.00180606 Anteisoheptadecanoyllipoteichoic acid (n=24), linked, glucose substituted + 0.00180606 Stearoyllipoteichoic acid (n=24), linked, N-acetyl-D-glucosamine + 0.00180606 Isoheptadecanoyllipoteichoic acid (n=24), linked, N-acetyl-D-glucosamine + 0.00180606 Anteisoheptadecanoyllipoteichoic acid (n=24), linked, N-acetyl-D-glucosamine + 0.00180606 Stearoyllipoteichoic acid (n=24), linked, D-alanine substituted + 0.00180606 Isoheptadecanoyllipoteichoic acid (n=24), linked, D-alanine substituted + 0.00180606 Anteisoheptadecanoyllipoteichoic acid (n=24), linked, D-alanine substituted + 0.00858713 Stearoylcardiolipin (B. subtilis) + 0.00858713 Isoheptadecanoylcardiolipin (B. subtilis) + 0.00858713 Anteisoheptadecanoylcardiolipin (B. subtilis) + Protein biosynthesis + DNA replication + RNA transcription => 45.354 H2O + 41.257 ADP + 41.2491 Phosphate + 0.184903 PPi + 0.00793966 Dimethylbenzimidazole + 0.00793966 Cobinamide + Biomass + 0.00793966 apo-ACP + 0.00722423 Peptidoglycan polymer (n-1 subunits)